Microbial metabolism in diverse environments - Lysobacter yananisis (part 1 of 2)
KEGG pathway lya01120
Organism: Lysobacter yananisis (Prokaryotes > Bacteria > other Gammaproteobacteria > Lysobacter)
Projected from a reference pathway through KEGG orthologs, so not all of it need apply to this organism.
Class: Pathway map

[Pentose phosphate pathway (Pentose phosphate cycle) (module M00004, complete in this genome)]
Step 1: beta-D-Glucose 6-phosphate <=> D-Glucono-1,5-lactone 6-phosphate. beta-D-Glucose 6-phosphate + NADP+ <=> D-Glucono-1,5-lactone 6-phosphate + NADPH + H+ (R02736, EC 1.1.1.363, 1.1.1.49). Catalysed by glucose-6-phosphate 1-dehydrogenase: zwf (RDV84_07545), zwf (RDV84_18540). Alternatively: beta-D-Glucose 6-phosphate + NAD+ <=> D-Glucono-1,5-lactone 6-phosphate + NADH + H+ (R10907, EC 1.1.1.363). Catalysed by glucose-6-phosphate 1-dehydrogenase: zwf.
Step 2: D-Glucono-1,5-lactone 6-phosphate <=> 6-Phospho-D-gluconate. D-Glucono-1,5-lactone 6-phosphate + H2O <=> 6-Phospho-D-gluconate (R02035, EC 3.1.1.31). Catalysed by 6-phosphogluconolactonase: pgl (RDV84_07550), pgl (RDV84_18530).
Step 3: 6-Phospho-D-gluconate <=> D-Ribulose 5-phosphate. 6-Phospho-D-gluconate + NADP+ <=> D-Ribulose 5-phosphate + CO2 + NADPH + H+ (R01528, EC 1.1.1.44). Catalysed by 6-phosphogluconate dehydrogenase: gnd (RDV84_11230). Alternatively: 6-Phospho-D-gluconate + NAD+ <=> D-Ribulose 5-phosphate + CO2 + NADH + H+ (R10221, EC 1.1.1.343). Catalysed by 6-phosphogluconate dehydrogenase: gnd.
Step 4: D-Ribulose 5-phosphate <=> D-Xylulose 5-phosphate (R01529, EC 5.1.3.1). Catalysed by ribulose-phosphate 3-epimerase: rpe (RDV84_11605).
Step 5: From the product of step 3: D-Ribulose 5-phosphate <=> D-Ribose 5-phosphate. D-Ribose 5-phosphate <=> D-Ribulose 5-phosphate (R01056, EC 5.3.1.6). Catalysed by ribose 5-phosphate isomerase A: rpiA (RDV84_02145).
Step 6: D-Ribose 5-phosphate + D-Xylulose 5-phosphate <=> Sedoheptulose 7-phosphate + D-Glyceraldehyde 3-phosphate. Sedoheptulose 7-phosphate + D-Glyceraldehyde 3-phosphate <=> D-Ribose 5-phosphate + D-Xylulose 5-phosphate (R01641, EC 2.2.1.1). Catalysed by transketolase: tkt (RDV84_01855).
Step 7: Sedoheptulose 7-phosphate + D-Glyceraldehyde 3-phosphate <=> D-Erythrose 4-phosphate + D-Fructose 6-phosphate (R08575, EC 2.2.1.2). Catalysed by transaldolase: tal (RDV84_08955).
Step 8: D-Erythrose 4-phosphate + D-Xylulose 5-phosphate <=> D-Fructose 6-phosphate + D-Glyceraldehyde 3-phosphate. D-Fructose 6-phosphate + D-Glyceraldehyde 3-phosphate <=> D-Erythrose 4-phosphate + D-Xylulose 5-phosphate (R01067, EC 2.2.1.1). Catalysed by transketolase: tkt.
Step 9: D-Fructose 6-phosphate <=> alpha-D-Glucose 6-phosphate. alpha-D-Glucose 6-phosphate <=> D-Fructose 6-phosphate (R13199, EC 5.3.1.9). Catalysed by glucose-6-phosphate isomerase: pgi (RDV84_16705).
Step 10: alpha-D-Glucose 6-phosphate <=> beta-D-Glucose 6-phosphate (R02739, EC 5.1.3.15, 5.3.1.9). Catalysed by glucose-6-phosphate 1-epimerase: RDV84_11865; glucose-6-phosphate isomerase: pgi.

[Methylcitrate cycle (module M00982, complete in this genome)]
Step 1: Oxaloacetate + Propanoyl-CoA <=> 2-Methylcitrate. 2-Methylcitrate + CoA <=> Propanoyl-CoA + Oxaloacetate + H2O (R00931, EC 2.3.3.5). Catalysed by 2-methylcitrate synthase: prpC (RDV84_00065).
Step 2: 2-Methylcitrate <=> 2-Methyl-trans-aconitate. Reaction R11263. No gene is listed for this step.
Step 3: 2-Methyl-trans-aconitate <=> (Z)-But-2-ene-1,2,3-tricarboxylate. Reaction R11264. No gene is listed for this step.
* Alternative to steps 2-3: 2-Methylcitrate <=> (Z)-But-2-ene-1,2,3-tricarboxylate. 2-Methylcitrate <=> (Z)-But-2-ene-1,2,3-tricarboxylate + H2O (R04424, EC 4.2.1.79). Catalysed by 2-methylcitrate dehydratase: RDV84_25505.
Step 4: (Z)-But-2-ene-1,2,3-tricarboxylate <=> (2S,3R)-3-Hydroxybutane-1,2,3-tricarboxylate. (2S,3R)-3-Hydroxybutane-1,2,3-tricarboxylate <=> (Z)-But-2-ene-1,2,3-tricarboxylate + H2O (R04425, EC 4.2.1.99). Catalysed by aconitate hydratase 2 / 2-methylisocitrate dehydratase: acnB (RDV84_20760); aconitate hydratase A / 2-methylisocitrate dehydratase: acnA (RDV84_20775).
Step 5: (2S,3R)-3-Hydroxybutane-1,2,3-tricarboxylate <=> Succinate. (2S,3R)-3-Hydroxybutane-1,2,3-tricarboxylate <=> Pyruvate + Succinate (R00409, EC 4.1.3.30). Catalysed by isocitrate/methylisocitrate lyase: aceA (RDV84_05490); methylisocitrate lyase: prpB (RDV84_00070).
Step 6: Succinate <=> Fumarate. Quinone + Succinate <=> Hydroquinone + Fumarate (R02164, EC 1.3.5.1). Catalysed by succinate dehydrogenase flavoprotein subunit: sdhA (RDV84_17250); succinate dehydrogenase iron-sulfur subunit: RDV84_17255; succinate dehydrogenase cytochrome b subunit: sdhC (RDV84_17240); succinate dehydrogenase membrane anchor subunit: sdhD (RDV84_17245).
Step 7: Fumarate <=> (S)-Malate. (S)-Malate <=> Fumarate + H2O (R01082, EC 4.2.1.2). Catalysed by fumarate hydratase, class I: RDV84_17145; fumarate hydratase, class II: RDV84_18800.
Step 8: (S)-Malate <=> Oxaloacetate. (S)-Malate + NAD+ <=> Oxaloacetate + NADH + H+ (R00342, EC 1.1.1.37). Catalysed by malate dehydrogenase: RDV84_14200. Alternatively: (S)-Malate + Quinone <=> Oxaloacetate + Hydroquinone (R00361, EC 1.1.5.4). Catalysed by malate dehydrogenase (quinone): mqo (RDV84_20300).

[Entner-Doudoroff pathway, glucose-6P => glyceraldehyde-3P + pyruvate (module M00008, complete in this genome)]
Step 1: beta-D-Glucose 6-phosphate <=> D-Glucono-1,5-lactone 6-phosphate. Reaction R02736 (zwf), as in step 1 of module M00004.
Step 2: D-Glucono-1,5-lactone 6-phosphate <=> 6-Phospho-D-gluconate. Reaction R02035 (pgl), as in step 2 of module M00004.
Step 3: 6-Phospho-D-gluconate <=> 2-Dehydro-3-deoxy-6-phospho-D-gluconate. 6-Phospho-D-gluconate <=> 2-Dehydro-3-deoxy-6-phospho-D-gluconate + H2O (R02036, EC 4.2.1.12). Catalysed by phosphogluconate dehydratase: edd (RDV84_07555).
Step 4: 2-Dehydro-3-deoxy-6-phospho-D-gluconate <=> D-Glyceraldehyde 3-phosphate + Pyruvate (R05605, EC 4.1.2.14). Catalysed by 2-dehydro-3-deoxyphosphogluconate aldolase / (4S)-4-hydroxy-2-oxoglutarate aldolase: eda (RDV84_07565).

[Assimilatory sulfate reduction, sulfate => H2S (module M00176, complete in this genome)]
Step 1: Sulfate <=> Adenylyl sulfate. ATP + Sulfate <=> Diphosphate + Adenylyl sulfate (R00529, EC 2.7.7.4). Catalysed by bifunctional enzyme CysN/CysC: cysN (RDV84_00580); sulfate adenylyltransferase subunit 2: cysD (RDV84_00585).
Step 2: Adenylyl sulfate <=> 3'-Phosphoadenylyl sulfate. ATP + Adenylyl sulfate <=> ADP + 3'-Phosphoadenylyl sulfate (R00509, EC 2.7.1.25). Catalysed by bifunctional enzyme CysN/CysC: cysN.
Step 3: 3'-Phosphoadenylyl sulfate <=> Sulfite. Thioredoxin + 3'-Phosphoadenylyl sulfate <=> Thioredoxin disulfide + Sulfite + Adenosine 3',5'-bisphosphate (R02021, EC 1.8.4.8). Catalysed by phosphoadenosine phosphosulfate reductase: RDV84_00605.
Step 4: Sulfite <=> Hydrogen sulfide. Hydrogen sulfide + 3 NADP+ + 3 H2O <=> Sulfite + 3 NADPH + 3 H+ (R00858, EC 1.8.1.2). Catalysed by sulfite reductase (NADPH) flavoprotein alpha-component: RDV84_00555, RDV84_00590; sulfite reductase (NADPH) hemoprotein beta-component: cysI (RDV84_00600).

[Reductive pentose phosphate cycle (Calvin cycle) (module M00165, partly present)]
Step 1: CO2 + D-Ribulose 1,5-bisphosphate <=> 3-Phospho-D-glycerate. Reaction R00024. No gene is listed for this step.
Step 2: 3-Phospho-D-glycerate <=> 3-Phospho-D-glyceroyl phosphate. ATP + 3-Phospho-D-glycerate <=> ADP + 3-Phospho-D-glyceroyl phosphate (R01512, EC 2.7.2.3). Catalysed by phosphoglycerate kinase: RDV84_01735.
Step 3: 3-Phospho-D-glyceroyl phosphate <=> D-Glyceraldehyde 3-phosphate. D-Glyceraldehyde 3-phosphate + Orthophosphate + NAD+ <=> 3-Phospho-D-glyceroyl phosphate + NADH + H+ (R01061, EC 1.2.1.12). Catalysed by glyceraldehyde 3-phosphate dehydrogenase (phosphorylating): gap (RDV84_01795).
Step 4: D-Glyceraldehyde 3-phosphate <=> Glycerone phosphate (R01015, EC 5.3.1.1). Catalysed by triosephosphate isomerase (TIM): tpiA (RDV84_21410).
Step 5: D-Glyceraldehyde 3-phosphate + Glycerone phosphate <=> D-Fructose 1,6-bisphosphate. D-Fructose 1,6-bisphosphate <=> Glycerone phosphate + D-Glyceraldehyde 3-phosphate (R01068, EC 4.1.2.13). Catalysed by fructose-bisphosphate aldolase, class I: RDV84_01695.
Step 6: D-Fructose 1,6-bisphosphate <=> D-Fructose 6-phosphate. D-Fructose 1,6-bisphosphate + H2O <=> D-Fructose 6-phosphate + Orthophosphate (R00762, EC 3.1.3.11). Catalysed by fructose-1,6-bisphosphatase I: RDV84_07140.
Step 7: D-Fructose 6-phosphate + D-Glyceraldehyde 3-phosphate <=> D-Erythrose 4-phosphate + D-Xylulose 5-phosphate. Reaction R01067 (tkt), as in step 8 of module M00004.
Step 8: D-Erythrose 4-phosphate + Glycerone phosphate <=> Sedoheptulose 1,7-bisphosphate. Sedoheptulose 1,7-bisphosphate <=> Glycerone phosphate + D-Erythrose 4-phosphate (R01829, EC 4.1.2.13). Catalysed by fructose-bisphosphate aldolase, class I: RDV84_01695.
Step 9: From the product of step 7: D-Erythrose 4-phosphate + D-Fructose 6-phosphate <=> Sedoheptulose 7-phosphate + D-Glyceraldehyde 3-phosphate. Reaction R08575 (tal), as in step 7 of module M00004.
Step 10: From the product of step 8: Sedoheptulose 1,7-bisphosphate <=> Sedoheptulose 7-phosphate. Reaction R01845. No gene is listed for this step.
Step 11: Sedoheptulose 7-phosphate + D-Glyceraldehyde 3-phosphate <=> D-Ribose 5-phosphate + D-Xylulose 5-phosphate. Reaction R01641 (tkt), as in step 6 of module M00004.
Step 12: D-Ribose 5-phosphate <=> D-Ribulose 5-phosphate. Reaction R01056 (rpiA), as in step 5 of module M00004.
Step 13: From the product of step 11: D-Xylulose 5-phosphate <=> D-Ribulose 5-phosphate. Reaction R01529 (rpe), as in step 4 of module M00004.
Step 14: D-Ribulose 5-phosphate <=> D-Ribulose 1,5-bisphosphate. Reaction R01523. No gene is listed for this step.

[Reductive citrate cycle (Arnon-Buchanan cycle) (module M00173, partly present)]
Step 1: Acetyl-CoA <=> Pyruvate. Reaction R01196 or R10866. No gene is listed for this step.
Step 2: Pyruvate <=> Phosphoenolpyruvate. ATP + Pyruvate + H2O <=> AMP + Phosphoenolpyruvate + Orthophosphate (R00199, EC 2.7.9.2). Catalysed by pyruvate, water dikinase: ppsA (RDV84_18020).
Step 3: Phosphoenolpyruvate <=> Oxaloacetate. Orthophosphate + Oxaloacetate <=> H2O + Phosphoenolpyruvate + CO2 (R00345, EC 4.1.1.31). Catalysed by phosphoenolpyruvate carboxylase: ppc (RDV84_09080).
Step 4: Oxaloacetate <=> (S)-Malate. Reaction R00342 (RDV84_14200), as in step 8 of module M00982.
Step 5: (S)-Malate <=> Fumarate. Reaction R01082 (RDV84_17145, RDV84_18800), as in step 7 of module M00982.
Step 6: Fumarate <=> Succinate. Reaction R02164 (sdhA, RDV84_17255, sdhC, sdhD), as in step 6 of module M00982.
Step 7: Succinate <=> Succinyl-CoA. ATP + Succinate + CoA <=> ADP + Orthophosphate + Succinyl-CoA (R00405, EC 6.2.1.5). Catalysed by succinyl-CoA synthetase alpha subunit: sucD (RDV84_12435); succinyl-CoA synthetase beta subunit: sucC (RDV84_12430).
Step 8: Succinyl-CoA <=> 2-Oxoglutarate. Reaction R01197. No gene is listed for this step.
Step 9: 2-Oxoglutarate <=> Isocitrate. Isocitrate + NADP+ <=> 2-Oxoglutarate + CO2 + NADPH + H+ (R00267, EC 1.1.1.42). Catalysed by isocitrate dehydrogenase: icd (RDV84_06680).
Step 10: Isocitrate <=> cis-Aconitate. Isocitrate <=> cis-Aconitate + H2O (R01900, EC 4.2.1.3). Catalysed by aconitate hydratase 2 / 2-methylisocitrate dehydratase: acnB; aconitate hydratase A / 2-methylisocitrate dehydratase: acnA.
Step 11: cis-Aconitate <=> Citrate. Citrate <=> cis-Aconitate + H2O (R01325, EC 4.2.1.3). Catalysed by aconitate hydratase 2 / 2-methylisocitrate dehydratase: acnB; aconitate hydratase A / 2-methylisocitrate dehydratase: acnA.
Step 12: Citrate <=> (3S)-Citryl-CoA. Reaction R01322. No gene is listed for this step.
Step 13: (3S)-Citryl-CoA <=> Oxaloacetate + Acetyl-CoA. Reaction R00354. No gene is listed for this step.

[Further reactions]
* Acetyl-CoA <=> Malonyl-CoA. ATP + Acetyl-CoA + HCO3- <=> ADP + Orthophosphate + Malonyl-CoA (R00742, EC 6.4.1.2). Catalysed by acetyl-CoA carboxylase, biotin carboxylase subunit: accC (RDV84_02680); acetyl-CoA carboxylase carboxyl transferase subunit alpha: RDV84_15785; acetyl-CoA carboxylase carboxyl transferase subunit beta: accD (RDV84_21440); acetyl-CoA carboxylase biotin carboxyl carrier protein: accB (RDV84_02675).
* 3-Hydroxypropionyl-CoA <=> Propenoyl-CoA. 3-Hydroxypropionyl-CoA <=> Propenoyl-CoA + H2O (R03045, EC 4.2.1.17). Catalysed by 3-hydroxyacyl-CoA dehydrogenase / enoyl-CoA hydratase / 3-hydroxybutyryl-CoA epimerase: RDV84_23595.
* Propenoyl-CoA <=> Propanoyl-CoA. Propanoyl-CoA + NADP+ <=> Propenoyl-CoA + NADPH + H+ (R00919, EC 1.3.1.-). Catalysed by acrylyl-CoA reductase (NADPH): RDV84_18740.
* Crotonoyl-CoA <=> (S)-3-Hydroxybutanoyl-CoA. (S)-3-Hydroxybutanoyl-CoA <=> Crotonoyl-CoA + H2O (R03026, EC 4.2.1.17). Catalysed by 3-hydroxyacyl-CoA dehydrogenase / enoyl-CoA hydratase / 3-hydroxybutyryl-CoA epimerase: RDV84_23595.
* (S)-3-Hydroxybutanoyl-CoA <=> Acetoacetyl-CoA. (S)-3-Hydroxybutanoyl-CoA + NAD+ <=> Acetoacetyl-CoA + NADH + H+ (R01975, EC 1.1.1.35). Catalysed by 3-hydroxyacyl-CoA dehydrogenase / enoyl-CoA hydratase / 3-hydroxybutyryl-CoA epimerase: RDV84_23595; 3-hydroxyacyl-CoA dehydrogenase: RDV84_17860.
* Acetoacetyl-CoA <=> Acetyl-CoA. 2 Acetyl-CoA <=> CoA + Acetoacetyl-CoA (R00238, EC 2.3.1.16, 2.3.1.9). Catalysed by acetyl-CoA C-acetyltransferase: RDV84_08195, RDV84_22275; acetyl-CoA acyltransferase: RDV84_17855.
* 2-Hydroxymuconate semialdehyde <=> 2-Hydroxymuconate. 2-Hydroxymuconate semialdehyde + NAD+ + H2O <=> 2-Hydroxymuconate + NADH + H+ (R02762, EC 1.2.1.85). Catalysed by aminomuconate-semialdehyde/2-hydroxymuconate-6-semialdehyde dehydrogenase: RDV84_19010.
* 2-Hydroxymuconate <=> gamma-Oxalocrotonate (R03966, EC 5.3.2.6). Catalysed by 4-oxalocrotonate tautomerase: RDV84_08805.
* 2-Hydroxy-5-methyl-cis,cis-muconic semialdehyde <=> 2-Hydroxy-5-methyl-cis,cis-muconate. 2-Hydroxy-5-methyl-cis,cis-muconic semialdehyde + NAD+ + H2O <=> 2-Hydroxy-5-methyl-cis,cis-muconate + NADH + H+ (R05353, EC 1.2.1.85). Catalysed by aminomuconate-semialdehyde/2-hydroxymuconate-6-semialdehyde dehydrogenase: RDV84_19010.
* 2-Hydroxy-5-methyl-cis,cis-muconate <=> 2-Oxo-5-methyl-cis-muconate (R05389, EC 5.3.2.6). Catalysed by 4-oxalocrotonate tautomerase: RDV84_08805.
* Acetoacetyl-CoA <=> (R)-3-Hydroxybutanoyl-CoA. (R)-3-Hydroxybutanoyl-CoA + NADP+ <=> Acetoacetyl-CoA + NADPH + H+ (R01977, EC 1.1.1.36). Catalysed by acetoacetyl-CoA reductase: phbB (RDV84_09345), phbB (RDV84_23010), phbB (RDV84_23020).
* Oxaloacetate + Acetyl-CoA <=> Citrate. Citrate + CoA <=> Acetyl-CoA + H2O + Oxaloacetate (R00351, EC 2.3.3.1, 2.3.3.5). Catalysed by citrate synthase: RDV84_01935; 2-methylcitrate synthase: prpC.
* Isocitrate <=> Oxalosuccinate. Isocitrate + NADP+ <=> Oxalosuccinate + NADPH + H+ (R01899, EC 1.1.1.42). Catalysed by isocitrate dehydrogenase: icd.
* Oxalosuccinate <=> 2-Oxoglutarate. Oxalosuccinate <=> 2-Oxoglutarate + CO2 (R00268, EC 1.1.1.42). Catalysed by isocitrate dehydrogenase: icd.
* 2-Oxoglutarate <=> L-Glutamate. L-Glutamate + NADP+ + H2O <=> 2-Oxoglutarate + Ammonia + NADPH + H+ (R00248, EC 1.4.1.13). Catalysed by glutamate synthase (NADPH) large chain: gltB (RDV84_06140); glutamate synthase (NADPH) small chain: RDV84_06145.
* Glutaryl-CoA <=> Crotonoyl-CoA. Glutaryl-CoA + Electron-transferring flavoprotein <=> Crotonoyl-CoA + Reduced electron-transferring flavoprotein + CO2 (R02488, EC 1.3.8.6). Catalysed by glutaryl-CoA dehydrogenase: RDV84_17205.
* L-Lysine <=> D-Lysine (R00460, EC 5.1.1.10). Catalysed by amino-acid racemase: RDV84_07190.
* L-2-Aminoadipate 6-semialdehyde <=> L-2-Aminoadipate (R13037). Catalysed by L-aminoadipate-semialdehyde dehydrogenase: RDV84_23315.
* Glycine <=> L-Serine. 5,10-Methylenetetrahydrofolate + Glycine + H2O <=> Tetrahydrofolate + L-Serine (R00945, EC 2.1.2.1). Catalysed by glycine hydroxymethyltransferase: glyA (RDV84_12175).
* Hydroxypyruvate <=> D-Glycerate. D-Glycerate + NAD+ <=> Hydroxypyruvate + NADH + H+ (R01388, EC 1.1.1.81). Catalysed by glyoxylate/hydroxypyruvate/2-ketogluconate reductase: RDV84_21475.
* 2-Phospho-D-glycerate <=> Phosphoenolpyruvate. 2-Phospho-D-glycerate <=> Phosphoenolpyruvate + H2O (R00658, EC 4.2.1.11). Catalysed by enolase 1/2/3: eno (RDV84_24750).
* trans-Cinnamate <=> cis-3-(3-Carboxyethenyl)-3,5-cyclohexadiene-1,2-diol. trans-Cinnamate + Oxygen + NADH + H+ <=> cis-3-(3-Carboxyethenyl)-3,5-cyclohexadiene-1,2-diol + NAD+ (R06783, EC 1.14.12.19). Catalysed by 3-phenylpropionate/trans-cinnamate dioxygenase ferredoxin component: RDV84_00505.
* trans-3-Hydroxycinnamate <=> trans-2,3-Dihydroxycinnamate. trans-3-Hydroxycinnamate + Oxygen + NADH + H+ <=> trans-2,3-Dihydroxycinnamate + H2O + NAD+ (R06787, EC 1.14.13.127). Catalysed by 3-(3-hydroxy-phenyl)propionate hydroxylase: RDV84_07065.
* 5-Carboxy-2-pentenoyl-CoA <=> (3S)-3-Hydroxyadipyl-CoA. 5-Carboxy-2-pentenoyl-CoA + H2O <=> (3S)-3-Hydroxyadipyl-CoA (R06942, EC 4.2.1.17). Catalysed by 3-hydroxyacyl-CoA dehydrogenase / enoyl-CoA hydratase / 3-hydroxybutyryl-CoA epimerase: RDV84_23595.
* (3S)-3-Hydroxyadipyl-CoA <=> 3-Oxoadipyl-CoA. (3S)-3-Hydroxyadipyl-CoA + NAD+ <=> 3-Oxoadipyl-CoA + NADH + H+ (R06941, EC 1.1.1.35). Catalysed by 3-hydroxyacyl-CoA dehydrogenase / enoyl-CoA hydratase / 3-hydroxybutyryl-CoA epimerase: RDV84_23595.
* 3-Oxoadipyl-CoA <=> Succinyl-CoA. Succinyl-CoA + Acetyl-CoA <=> CoA + 3-Oxoadipyl-CoA (R00829, EC 2.3.1.16). Catalysed by acetyl-CoA acyltransferase: RDV84_17855.
* Acetate <=> Acetyl-CoA. ATP + Acetate + CoA <=> AMP + Diphosphate + Acetyl-CoA (R00235, EC 6.2.1.1). Catalysed by acetyl-CoA synthetase: acs (RDV84_05755).
* 10-Formyltetrahydrofolate <=> 5,10-Methenyltetrahydrofolate. 5,10-Methenyltetrahydrofolate + H2O <=> 10-Formyltetrahydrofolate + H+ (R01655, EC 3.5.4.9). Catalysed by methylenetetrahydrofolate dehydrogenase (NADP+) / methenyltetrahydrofolate cyclohydrolase: folD (RDV84_17945).
* 5,10-Methenyltetrahydrofolate <=> 5,10-Methylenetetrahydrofolate. 5,10-Methylenetetrahydrofolate + NADP+ <=> 5,10-Methenyltetrahydrofolate + NADPH (R01220, EC 1.5.1.5). Catalysed by methylenetetrahydrofolate dehydrogenase (NADP+) / methenyltetrahydrofolate cyclohydrolase: folD.
* 5,10-Methylenetetrahydrofolate <=> 5-Methyltetrahydrofolate. 5-Methyltetrahydrofolate + NAD+ <=> 5,10-Methylenetetrahydrofolate + NADH + H+ (R07168, EC 1.5.1.54). Catalysed by methylenetetrahydrofolate reductase (NADH): metF (RDV84_01505).
* (2R)-3-Sulfolactate <=> 3-Sulfopyruvate. (2R)-3-Sulfolactate + NAD+ <=> 3-Sulfopyruvate + NADH + H+ (R07136, EC 1.1.1.37). Catalysed by malate dehydrogenase: RDV84_14200.
* L-Aspartate <=> 4-Phospho-L-aspartate. ATP + L-Aspartate <=> ADP + 4-Phospho-L-aspartate (R00480, EC 2.7.2.4). Catalysed by bifunctional aspartokinase / homoserine dehydrogenase 1: thrA (RDV84_02395); bifunctional diaminopimelate decarboxylase / aspartate kinase: RDV84_14260.
* 4-Phospho-L-aspartate <=> L-Aspartate 4-semialdehyde. L-Aspartate 4-semialdehyde + Orthophosphate + NADP+ <=> 4-Phospho-L-aspartate + NADPH + H+ (R02291, EC 1.2.1.11). Catalysed by aspartate-semialdehyde dehydrogenase: RDV84_21470.
* L-Aspartate 4-semialdehyde <=> L-2,4-Diaminobutanoate. L-Glutamate + L-Aspartate 4-semialdehyde <=> 2-Oxoglutarate + L-2,4-Diaminobutanoate (R06977, EC 2.6.1.76). Catalysed by diaminobutyrate-2-oxoglutarate transaminase: ectB (RDV84_21615).
* 3-Oxopropanoate <=> Acetyl-CoA. 3-Oxopropanoate + CoA + NAD+ <=> Acetyl-CoA + CO2 + NADH + H+ (R00705, EC 1.2.1.18, 1.2.1.27). Catalysed by malonate-semialdehyde dehydrogenase (acetylating) / methylmalonate-semialdehyde dehydrogenase: RDV84_03575.
* 3-Oxopropanoate <=> Acetyl-CoA. 3-Oxopropanoate + CoA + NADP+ <=> Acetyl-CoA + CO2 + NADPH + H+ (R00706, EC 1.2.1.18). Catalysed by malonate-semialdehyde dehydrogenase (acetylating) / methylmalonate-semialdehyde dehydrogenase: RDV84_03575.
* D-Fructose 6-phosphate <=> D-Fructose 1,6-bisphosphate. ATP + D-Fructose 6-phosphate <=> ADP + D-Fructose 1,6-bisphosphate (R00756, EC 2.7.1.11). Catalysed by ATP-dependent phosphofructokinase / diphosphate-dependent phosphofructokinase: RDV84_02275.
* (S)-Malate <=> Pyruvate + CO2. (S)-Malate + NADP+ <=> Pyruvate + CO2 + NADPH + H+ (R00216, EC 1.1.1.40). Catalysed by malate dehydrogenase (oxaloacetate-decarboxylating)(NADP+): RDV84_09375.
* 2-Oxo-2,3-dihydrofuran-5-acetate <=> 3-Oxoadipate. 2-Oxo-2,3-dihydrofuran-5-acetate + H2O <=> 3-Oxoadipate (R02991, EC 3.1.1.24). Catalysed by 3-oxoadipate enol-lactonase: pcaD (RDV84_03225).
* 3-(Methylthio)propanoyl-CoA <=> 3-(Methylthio)acryloyl-CoA. 3-(Methylthio)propanoyl-CoA + Acceptor <=> 3-(Methylthio)acryloyl-CoA + Reduced acceptor (R11130, EC 1.3.99.41). Catalysed by 3-(methylsulfanyl)propanoyl-CoA dehydrogenase: RDV84_14995.
* Glycolate <=> Glyoxylate. Glycolate + NADP+ <=> Glyoxylate + NADPH + H+ (R00465, EC 1.1.1.79). Catalysed by glyoxylate/hydroxypyruvate/2-ketogluconate reductase: RDV84_21475.
* Glycolate <=> Glyoxylate. Glycolate + Oxygen <=> Glyoxylate + Hydrogen peroxide (R00475, EC 1.1.3.15). Catalysed by glycolate dehydrogenase iron-sulfur subunit: RDV84_11725.
* Glycolate <=> Glyoxylate. Glycolate + Acceptor <=> Glyoxylate + Reduced acceptor (R00476, EC 1.1.99.14). Catalysed by glycolate dehydrogenase iron-sulfur subunit: RDV84_11725.
* Fumarate + Acetoacetate <=> 4-Fumarylacetoacetate. Acetoacetate + Fumarate <=> 4-Fumarylacetoacetate + H2O (R01364, EC 3.7.1.2). Catalysed by fumarylacetoacetase: fahA (RDV84_07080); fumarylacetoacetate (FAA) hydrolase: RDV84_11750.
* (S)-Malate <=> Glyoxylate. (S)-Malate + CoA <=> Acetyl-CoA + H2O + Glyoxylate (R00472, EC 2.3.3.9). Catalysed by malate synthase: aceB (RDV84_05495).
* Pyruvate <=> Phosphoenolpyruvate. ATP + Pyruvate <=> ADP + Phosphoenolpyruvate (R00200, EC 2.7.1.40). Catalysed by pyruvate kinase: pyk (RDV84_01710).
* Pyruvate <=> Acetyl-CoA. Pyruvate + CoA + NAD+ <=> Acetyl-CoA + CO2 + NADH + H+ (R00209, EC 1.2.1.104). Catalysed by pyruvate dehydrogenase E1 component: aceE (RDV84_09415); dihydrolipoyl dehydrogenase: lpdA (RDV84_03105), lpdA (RDV84_18755); pyruvate dehydrogenase E2 component (dihydrolipoyllysine-residue acetyltransferase): RDV84_03115.
* Oxaloacetate <=> Phosphoenolpyruvate. GTP + Oxaloacetate <=> GDP + Phosphoenolpyruvate + CO2 (R00431, EC 4.1.1.32). Catalysed by phosphoenolpyruvate carboxykinase (GTP): RDV84_01185.
* Oxaloacetate <=> Phosphoenolpyruvate. ITP + Oxaloacetate <=> IDP + Phosphoenolpyruvate + CO2 (R00726, EC 4.1.1.32). Catalysed by phosphoenolpyruvate carboxykinase (GTP): RDV84_01185.
* L-Glutamate <=> L-Glutamine. 2 L-Glutamate + NADP+ <=> L-Glutamine + 2-Oxoglutarate + NADPH + H+ (R00114, EC 1.4.1.13). Catalysed by glutamate synthase (NADPH) large chain: gltB; glutamate synthase (NADPH) small chain: RDV84_06145.
